Pathway: Phenazine biosynthesis - Pseudomonas aeruginosa RP73
KEGG pathway prp00405
Organism: Pseudomonas aeruginosa RP73 (Prokaryotes > Bacteria > other Gammaproteobacteria > Pseudomonas)
Derived from the reference map by orthology, which does not show that the pathway is active here.
Class: Metabolism > Biosynthesis of other secondary metabolites

Pyocyanine biosynthesis, chorismate => pyocyanine (module M00835, complete in this genome)
1) Chorismate => 2-Amino-2-deoxyisochorismate. 2-Amino-2-deoxyisochorismate + L-Glutamate <=> Chorismate + L-Glutamine (R08956, EC 2.6.1.86). Catalysed by 2-amino-4-deoxychorismate synthase: M062_22200.
2) 2-Amino-2-deoxyisochorismate => (5S,6S)-6-Amino-5-hydroxycyclohexa-1,3-diene-1-carboxylate. 2-Amino-2-deoxyisochorismate + H2O <=> (5S,6S)-6-Amino-5-hydroxycyclohexa-1,3-diene-1-carboxylate + Pyruvate (R11463, EC 3.3.2.15). Catalysed by trans-2,3-dihydro-3-hydroxyanthranilic acid synthase: M062_22195.
3) (5S,6S)-6-Amino-5-hydroxycyclohexa-1,3-diene-1-carboxylate <=> (1R,6S)-6-Amino-5-oxocyclohex-2-ene-1-carboxylate (R09707, EC 5.3.3.17). Catalysed by trans-2,3-dihydro-3-hydroxyanthranilate isomerase: M062_09940, M062_22205.
4) (1R,6S)-6-Amino-5-oxocyclohex-2-ene-1-carboxylate => (1R,5aS,6R)-4a-Hydroxy-1,4,4a,5,5a,6,9,10a-octahydrophenazine-1,6-dicarboxylate. 2 (1R,6S)-6-Amino-5-oxocyclohex-2-ene-1-carboxylate <=> (1R,5aS,6R)-4a-Hydroxy-1,4,4a,5,5a,6,9,10a-octahydrophenazine-1,6-dicarboxylate + H2O (R11568). Catalysed by phenazine biosynthesis protein: M062_22180, M062_09925, M062_22185, M062_09930.
5) (1R,5aS,6R)-4a-Hydroxy-1,4,4a,5,5a,6,9,10a-octahydrophenazine-1,6-dicarboxylate => (1R,6R)-1,4,5,5a,6,9-Hexahydrophenazine-1,6-dicarboxylate. (1R,5aS,6R)-4a-Hydroxy-1,4,4a,5,5a,6,9,10a-octahydrophenazine-1,6-dicarboxylate <=> (1R,6R)-1,4,5,5a,6,9-Hexahydrophenazine-1,6-dicarboxylate + H2O (R11569). Catalysed by phenazine biosynthesis protein: M062_22180, M062_09925, M062_22185, M062_09930.
6) (1R,6R)-1,4,5,5a,6,9-Hexahydrophenazine-1,6-dicarboxylate => (1R,10aS)-1,4,10,10a-Tetrahydrophenazine-1-carboxylate. (1R,6R)-1,4,5,5a,6,9-Hexahydrophenazine-1,6-dicarboxylate + Oxygen <=> (1R,10aS)-1,4,10,10a-Tetrahydrophenazine-1-carboxylate + Hydrogen peroxide + CO2 (R11570). Non-enzymatic.
7) (1R,10aS)-1,4,10,10a-Tetrahydrophenazine-1-carboxylate => (10aS)-10,10a-Dihydrophenazine-1-carboxylate. (1R,10aS)-1,4,10,10a-Tetrahydrophenazine-1-carboxylate + Oxygen <=> (10aS)-10,10a-Dihydrophenazine-1-carboxylate + Hydrogen peroxide (R11491, EC 1.10.3.16). Catalysed by dihydrophenazinedicarboxylate synthase: M062_09945, M062_22210.
8) (10aS)-10,10a-Dihydrophenazine-1-carboxylate <=> 5,10-Dihydrophenazine-1-carboxylate (R11576). Non-enzymatic.
9) 5,10-Dihydrophenazine-1-carboxylate => Phenazine-1-carboxylate. 5,10-Dihydrophenazine-1-carboxylate + Oxygen <=> Phenazine-1-carboxylate + Hydrogen peroxide (R11577). Non-enzymatic.
10) Phenazine-1-carboxylate => 5-Methylphenazine-1-carboxylate. S-Adenosyl-L-methionine + Phenazine-1-carboxylate + H+ <=> S-Adenosyl-L-homocysteine + 5-Methylphenazine-1-carboxylate (R11533, EC 2.1.1.327). Catalysed by phenazine-1-carboxylate N-methyltransferase: M062_22175.
11) 5-Methylphenazine-1-carboxylate => Pyocyanine. 5-Methylphenazine-1-carboxylate + NADH + Oxygen <=> Pyocyanine + NAD+ + CO2 + H2O (R11346, EC 1.14.13.218). Catalysed by 5-methylphenazine-1-carboxylate 1-monooxygenase: M062_22220.

PQS (Pseudomonas quinolone signal) biosynthesis, anthranilate (+ octanoyl-CoA) => HHQ => PQS (module M01065, complete in this genome)
1) Anthranilate => Anthraniloyl-CoA. ATP + Anthranilate + CoA <=> AMP + Diphosphate + Anthraniloyl-CoA (R00982, EC 6.2.1.32). Catalysed by anthranilate-CoA ligase: M062_05430.
2) Anthraniloyl-CoA => S-Anthraniloyl-L-cysteinyl-protein. Anthraniloyl-CoA + L-Cysteinyl-protein <=> S-Anthraniloyl-L-cysteinyl-protein + CoA (R11586, EC 2.3.1.262). Catalysed by anthraniloyl-CoA anthraniloyltransferase: M062_05445.
3) S-Anthraniloyl-L-cysteinyl-protein => (2-Aminobenzoyl)acetyl-CoA. S-Anthraniloyl-L-cysteinyl-protein + Malonyl-CoA <=> (2-Aminobenzoyl)acetyl-CoA + CO2 + S-Anthraniloyl-L-cysteinyl-protein (R11587, EC 2.3.1.262). Catalysed by anthraniloyl-CoA anthraniloyltransferase: M062_05445.
4) (2-Aminobenzoyl)acetyl-CoA => (2-Aminobenzoyl)acetate. (2-Aminobenzoyl)acetyl-CoA + H2O <=> (2-Aminobenzoyl)acetate + CoA (R11542, EC 3.1.2.32). Catalysed by 2-aminobenzoylacetyl-CoA thioesterase: M062_05450.
5) New starting compound: Octanoyl-CoA => S-Octanoyl-L-cysteinyl-protein. Octanoyl-CoA + L-Cysteinyl-protein <=> S-Octanoyl-L-cysteinyl-protein + CoA (R10590, EC 2.3.1.230). Catalysed by 2-heptyl-4(1H)-quinolone synthase subunit PqsB: M062_05435; 2-heptyl-4(1H)-quinolone synthase subunit PqsC: M062_05440.
6) S-Octanoyl-L-cysteinyl-protein + (2-Aminobenzoyl)acetate => 1-(2-Aminophenyl)decane-1,3-dione. S-Octanoyl-L-cysteinyl-protein + (2-Aminobenzoyl)acetate <=> 1-(2-Aminophenyl)decane-1,3-dione + CO2 + L-Cysteinyl-protein (R11589, EC 2.3.1.230). Catalysed by 2-heptyl-4(1H)-quinolone synthase subunit PqsB: M062_05435; 2-heptyl-4(1H)-quinolone synthase subunit PqsC: M062_05440.
7) 1-(2-Aminophenyl)decane-1,3-dione => 2-Heptyl-4(1H)-quinolone. 1-(2-Aminophenyl)decane-1,3-dione <=> 2-Heptyl-4(1H)-quinolone + H2O (R11590, EC 2.3.1.230). Catalysed by 2-heptyl-4(1H)-quinolone synthase subunit PqsB: M062_05435; 2-heptyl-4(1H)-quinolone synthase subunit PqsC: M062_05440.
8) 2-Heptyl-4(1H)-quinolone => 2-Heptyl-3-hydroxy-quinolone. 2-Heptyl-4(1H)-quinolone + NADH + H+ + Oxygen <=> 2-Heptyl-3-hydroxy-quinolone + NAD+ + H2O (R10467, EC 1.14.13.182). Catalysed by 2-heptyl-3-hydroxy-4(1H)-quinolone synthase: M062_13750.

Further reactions
- Chorismate => Anthranilate. Chorismate + L-Glutamine <=> Anthranilate + Pyruvate + L-Glutamate (R00986, EC 4.1.3.27). Catalysed by anthranilate synthase component I: M062_05455, M062_03060; anthranilate synthase component II: M062_05460, M062_03160.
- (1R,6R)-1,4,5,5a,6,9-Hexahydrophenazine-1,6-dicarboxylate => (1R,10aS)-1,4,10,10a-Tetrahydrophenazine-1,6-dicarboxylate. (1R,6R)-1,4,5,5a,6,9-Hexahydrophenazine-1,6-dicarboxylate + Oxygen <=> (1R,10aS)-1,4,10,10a-Tetrahydrophenazine-1,6-dicarboxylate + Hydrogen peroxide (R11489, EC 1.10.3.16). Catalysed by dihydrophenazinedicarboxylate synthase: M062_09945, M062_22210.
- (1R,10aS)-1,4,10,10a-Tetrahydrophenazine-1,6-dicarboxylate => (5aS)-5,5a-Dihydrophenazine-1,6-dicarboxylate. (1R,10aS)-1,4,10,10a-Tetrahydrophenazine-1,6-dicarboxylate + Oxygen <=> (5aS)-5,5a-Dihydrophenazine-1,6-dicarboxylate + Hydrogen peroxide (R11490, EC 1.10.3.16). Catalysed by dihydrophenazinedicarboxylate synthase: M062_09945, M062_22210.
- (1R)-1,4,5,10-Tetrahydrophenazine-1-carboxylate => 5,10-Dihydrophenazine-1-carboxylate. (1R)-1,4,5,10-Tetrahydrophenazine-1-carboxylate + Oxygen <=> 5,10-Dihydrophenazine-1-carboxylate + Hydrogen peroxide (R11492, EC 1.10.3.16). Catalysed by dihydrophenazinedicarboxylate synthase: M062_09945, M062_22210.
- Phenazine-1-carboxylate => 1-Hydroxyphenazine. Phenazine-1-carboxylate + NADH + Oxygen + H+ <=> 1-Hydroxyphenazine + NAD+ + CO2 + H2O (R11578, EC 1.14.13.218). Catalysed by 5-methylphenazine-1-carboxylate 1-monooxygenase: M062_22220.

Modules complete in this genome
- Pyocyanine biosynthesis, chorismate => pyocyanine (M00835)
- PQS (Pseudomonas quinolone signal) biosynthesis, anthranilate (+ octanoyl-CoA) => HHQ => PQS (M01065)
